AGORA2 Bacillus cereus BAG3O 2: Glycolysis/gluconeogenesis
Organism: Bacillus cereus BAG3O 2
36 reactions and 63 genes.

- H2O + Salicin 6-phosphate -> 2-(Hydroxymethyl)phenol + D-Glucose 6-phosphate in the cytosol. 6-phospho-beta-glucosidase (EC 3.2.1.86), encoded by IE1_RS01845 or WP_000145762.1.
- D-Glucose 6-phosphate <-> beta-D-glucose 6-phosphate in the cytosol. alpha-D-Glucose 6-phosphate ketol-isomerase (EC 5.3.1.9), encoded by IE1_RS03270 or WP_000103658.1.
- beta-D-glucose 6-phosphate <-> D-Fructose 6-phosphate in the cytosol. beta-D-Glucose 6-phosphate ketol-isomerase (EC 5.3.1.9), encoded by IE1_RS03270 or WP_000103658.1.
- ATP + D-Fructose 6-phosphate -> ADP + D-Fructose 1,6-bisphosphate + H+ in the cytosol. Phosphofructokinase (EC 2.7.1.11), encoded by 1053182.3.945_22.peg.
- D-Fructose 1,6-bisphosphate <-> Dihydroxyacetone phosphate + Glyceraldehyde 3-phosphate in the cytosol. Fructose-Bisphosphate Aldolase (EC 4.1.2.13), encoded by 1053182.3.225_5.peg.
- Dihydroxyacetone phosphate <-> Glyceraldehyde 3-phosphate in the cytosol. Triose-Phosphate Isomerase (EC 5.3.1.1), encoded by 1053182.3.441_45.peg.
- Glyceraldehyde 3-phosphate + H2O + NADP+ -> 3-Phospho-D-glycerate + 2 H+ + NADPH in the cytosol. glyceraldehyde-3-phosphate dehydrogenase (NADP+) irreversible, encoded by IE1_RS23490.
- 3-Phospho-D-glycerate + ATP <-> 3-Phospho-D-glyceroyl phosphate + ADP in the cytosol. Phosphoglycerate Kinase (EC 2.7.2.3), encoded by 1053182.3.440_30.peg.
- 3-Phospho-D-glyceroyl phosphate <-> 2,3-bisphosphonato-D-glycerate(5-) + H+ in the cytosol. Diphosphoglyceromutase (EC 5.4.2.4), encoded by IE1_RS06435.
- Glyceraldehyde 3-phosphate + NAD+ + phosphate <-> 3-Phospho-D-glyceroyl phosphate + H+ + NADH in the cytosol. Glyceraldehyde-3-Phosphate Dehydrogenase (EC 1.2.1.12, 1.2.1.59), no gene assigned.
- Glyceraldehyde 3-phosphate + NADP+ + phosphate <-> 3-Phospho-D-glyceroyl phosphate + H+ + NADPH in the cytosol. D-Glyceraldehyde-3-phosphate:NADP+ oxidoreductase(phosphorylating) (EC 1.2.1.13, 1.2.1.59), encoded by 1053182.3.4737_12.peg or 1053182.3.961_15.peg.
- D-Glycerate 2-phosphate <-> 3-Phospho-D-glycerate in the cytosol. Phosphoglycerate Mutase (EC 5.4.2.1, 5.4.2.11, 5.4.2.12), encoded by 1053182.3.3173_33.peg or 1053182.3.442_34.peg.
- D-Fructose 1,6-bisphosphate + H2O -> D-Fructose 6-phosphate + phosphate in the cytosol. Fructose-Bisphosphatase (EC 3.1.3.11), encoded by 1053182.3.227_10.peg or 1053182.3.578_10.peg.
- D-Glucose 6-phosphate <-> D-Fructose 6-phosphate in the cytosol. Glucose-6-Phosphate Isomerase (EC 5.3.1.9), encoded by 1053182.3.649_27.peg.
- D-Glucose 1-phosphate <-> D-Glucose 6-phosphate in the cytosol. Phosphoglucomutase (EC 5.4.2.2, 5.4.2.5, 5.4.2.8), encoded by WP_001104229.1.
- H2O + Salicin 6-phosphate -> 2-(Hydroxymethyl)phenol + beta-D-glucose 6-phosphate in the cytosol. Salicin 6 phosphate glucohydrolase (EC 3.2.1.86), encoded by (WP_000145762.1 or IE1_RS01845) or (IE1_RS01845 or WP_000145762.1).
- Arbutin 6-phosphate + H2O -> D-Glucose 6-phosphate + Hydroquinone in the cytosol. Arbutin 6-phosphate glucohydrolase (EC 3.2.1.86), encoded by IE1_RS01845 or WP_000145762.1.
- Arbutin 6-phosphate + H2O -> beta-D-glucose 6-phosphate + Hydroquinone in the cytosol. Arbutin 6-phosphate glucohydrolase (EC 3.2.1.86), encoded by (IE1_RS01845 or WP_000145762.1) or (WP_000145762.1 or IE1_RS01845).
- Ethanol + NAD+ <-> Acetaldehyde + H+ + NADH in the cytosol. alcohol dehydrogenase (ethanol) (EC 1.1.1.1, 1.1.1.71), encoded by (IE1_RS28025 or IE1_RS14675 or WP_000644547.1 or WP_000901737.1 or IE1_RS17160 or IE1_RS05915 or WP_000645266.1 or WP_001158663.1) or (WP_000645266.1 or IE1_RS17160 or IE1_RS05915 or WP_001158663.1 or IE1_RS28025 or WP_000901737.1 or IE1_RS14675 or WP_000644547.1).
- Acetaldehyde + H2O + NAD+ -> Acetate + 2 H+ + NADH in the cytosol. Aldehyde Dehydrogenase (Acetaldehyde, NAD) (EC 1.2.1.3, 1.2.1.5), encoded by IE1_RS10000 or WP_000028380.1 or IE1_RS21445 or WP_000716461.1.
- Acetate + ATP + CoA -> Acetyl-CoA + AMP + Diphosphate in the cytosol. Acetyl Coenzyme A Synthetase (EC 6.2.1.1), encoded by IE1_RS04470.
- S-Acetyldihydrolipoamide + CoA <-> Acetyl-CoA + dihydrolipoamide in the cytosol. pyruvate dehydrogenase (dihydrolipoamide) reversible (EC 2.3.1.12), encoded by IE1_RS07945 or IE1_RS14095.
- dihydrolipoamide + NAD+ -> H+ + lipoamide + NADH in the cytosol. pyruvate dehydrogenase (dihydrolipoamide dehydrogenase) (EC 1.8.1.4), encoded by IE1_RS06945 or IE1_RS07950 or IE1_RS14100.
- Acetaldehyde + Thiamine diphosphate <-> Hydroxy ethyl Thiamin diphosphate in the cytosol. Thiamin diphosphate carboxylase, encoded by IE1_RS15805 or IE1_RS15805.
- D-Glyceraldehyde + H2O + NAD+ -> D-glycerate + 2 H+ + NADH in the cytosol. aldehyde dehydrogenase D glyceraldehyde NAD, encoded by WP_000716461.1 or WP_000028380.1 or IE1_RS21445 or IE1_RS10000.
- 6-Phospho-beta-D-glucosyl-(1,4)-D-glucose + H2O -> D-Glucose 6-phosphate + D-glucose in the cytosol. 6-phospho-beta-glucosidase (EC 3.2.1.86), encoded by (IE1_RS01845 or WP_000145762.1) or (WP_000145762.1 or IE1_RS01845).
- ATP + D-glucose -> ADP + D-Glucose 6-phosphate + H+ in the cytosol. Hexokinase (D-Glucose:ATP) (EC 2.7.1.1, 2.7.1.2), encoded by WP_000391701.1 or IE1_RS06455.
- D-Glycerate 2-phosphate <-> H2O + Phosphoenolpyruvate in the cytosol. Enolase (EC 4.2.1.11), encoded by 1053182.3.443_3.peg.
- ADP + H+ + Phosphoenolpyruvate -> ATP + Pyruvate in the cytosol. Pyruvate Kinase (EC 2.7.1.40), encoded by 1053182.3.2288_36.peg or 1053182.3.946_36.peg.
- L-lactate + NAD+ <-> H+ + NADH + Pyruvate in the cytosol. L-Lactate Dehydrogenase (EC 1.1.1.27), encoded by (WP_000715321.1 or IE1_RS18630 or WP_000820662.1 or IE1_RS03395 or WP_000715340.1 or IE1_RS02735) or (WP_000820662.1 or IE1_RS03395 or WP_000715321.1 or IE1_RS18630 or IE1_RS02735 or WP_000715340.1).
- ATP + H2O + Pyruvate -> AMP + 2 H+ + Phosphoenolpyruvate + phosphate in the cytosol. phosphoenolpyruvate synthase (EC 2.7.9.2), encoded by WP_000094211.1 or IE1_RS12515.
- ATP + D-Fructose 1-phosphate -> ADP + D-Fructose 1,6-bisphosphate + H+ in the cytosol. fructose-1-phosphate kinase (EC 2.7.1.56), encoded by (WP_000640835.1 or IE1_RS09215) and unknown gene.
- ATP + D-Glucose 1-phosphate + H+ -> ADP alpha-D-glucoside(2-) + Diphosphate in the cytosol. glucose-1-phosphate adenylyltransferase (EC 2.7.7.27), encoded by (WP_000057604.1 or IE1_RS03410 or WP_000504164.1) and IE1_RS03415.
- ATP + beta D-glucose -> ADP + beta-D-glucose 6-phosphate + H+ in the cytosol. ATPD-glucose 6-phosphotransferase (EC 2.7.1.1), encoded by WP_000391701.1 or IE1_RS06455.
- 3-Phospho-D-erythronate <-> H2O + Phosphoenol-4-deoxy-3-tetrulosonate in the cytosol. 3-Phospho-D-erythronate hydro-lyase, encoded by IE1_RS03495 or WP_000403300.1.
- ATP + D-Tagatose 6-phosphate -> ADP + H+ + D-Tagatose 1,6-biphosphate in the cytosol. Phosphofructokinase (EC 2.7.1.11), encoded by ((IE1_RS09215 or WP_000640835.1) and unknown gene) or IE1_RS04815 or (IE1_RS00305 or IE1_RS00310 or WP_000148218.1) or WP_002084123.1.